One subsystem of Lreu_se (Lactobacillus_reuteri_MM41A_GEM), a genome-scale metabolic model of Limosilactobacillus reuteri: 4 reactions and 2 genes.
The model file names no subsystems; reactions are grouped by the subsystem or pathway that their identifiers have in BiGG, VMH, KEGG or MetaCyc, so a group may be only a fragment of its pathway.

- H2O + NAD + D-Erythrose4-phosphate => NADH + 2 H+ + 4-Phosphoerythronate in the cytosol_0. D-erythrose 4-phosphate:NAD+ oxidoreductase (EC 1.2.1.72), encoded by MBLCLPDI_00426.
- H2O + O2 + Pyridoxamine phosphate => NH3 + Pyridoxal phosphate + H2O2 in the cytosol_0. Pyridoxamine-5'-phosphate:oxygen oxidoreductase (deaminating) (EC 1.4.3.5), encoded by MBLCLPDI_00597.
- O2 + Pyridoxine phosphate => Pyridoxal phosphate + H2O2 in the cytosol_0. Pyridoxine 5-phosphate:oxygen oxidoreductase (deaminating) (EC 1.4.3.5), encoded by MBLCLPDI_00597.
- D-Ribulose5-phosphate + Glyceraldehyde3-phosphate + L-Glutamine => Phosphate + L-Glutamate + 3 H2O + Pyridoxal phosphate + H+ in the cytosol_0. Pyridoxal 5 phosphate synthase, encoded by unknown gene.

Genes: MBLCLPDI_00426, MBLCLPDI_00597

Subsystem: Vitamin B6 metabolism